formaldehyde assimilation I (serine pathway) in an organism or community that the file does not name
Subsystem of SGB_006 (petemeng/metagenomics-best-practices), a genome-scale metabolic model of an organism or community that the file does not name. It holds 12 reactions and 8 genes.

1. (S)-malate:NAD+ oxidoreductase (rxn00248_c0), EC 1.1.1.37
   NAD + L-Malate <-> H+ + NADH + Oxaloacetate  (cytosol)
   Genes: SGB_006__k141_56381_1

2. (S)-Malate:CoA ligase (ADP-forming) (rxn00934_c0), EC 6.2.1.9
   ATP + CoA + L-Malate -> Phosphate + ADP + Malyl-CoA  (cytosol)
   Genes: SGB_006__k141_8502_10 and SGB_006__k141_8502_11

3. D-Glycerate:NAD+ 2-oxidoreductase (rxn01011_c0), EC 1.1.1.81
   NAD + Glycerate <-> H+ + NADH + Hydroxypyruvate  (cytosol)
   Genes: SGB_006__k141_3735_2

4. D-Glycerate:NADP+ 2-oxidoreductase (rxn01013_c0), EC 1.1.1.81
   NADP + Glycerate <-> H+ + NADPH + Hydroxypyruvate  (cytosol)
   Genes: SGB_006__k141_3735_2

5. 3-(3,5-Diiodo-4-hydroxyphenyl)lactate:NAD+ oxidoreductase (rxn02459_c0), EC 1.1.1.37
   NAD + 3-(3,5-Diiodo-4-hydroxyphenyl)lactate <-> H+ + NADH + 3,5-Diiodo-4-hydroxyphenylpyruvate  (cytosol)
   Genes: SGB_006__k141_56381_1

6. 3-Phospho-D-erythronate hydro-lyase (rxn02936_c0), EC 4.2.1.11
   3-Phospho-D-erythronate <-> H2O + Phosphoenol-4-deoxy-3-tetrulosonate  (cytosol)
   Genes: SGB_006__k141_33055_3

7. ATP:(R)-glycerate 2-phosphotransferase (rxn08647_c0), EC 2.7.1.165
   ATP + Glycerate -> H+ + ADP + 2-Phospho-D-glycerate  (cytosol)
   Genes: SGB_006__k141_11776_4

8. 2-phospho-D-glycerate hydro-lyase (phosphoenolpyruvate-forming) (rxn00459_c0), EC 4.2.1.11
   2-Phospho-D-glycerate <-> H2O + Phosphoenolpyruvate  (cytosol)
   Genes: SGB_006__k141_33055_3

9. 2-Phospho-D-glycerate 2,3-phosphomutase (rxn01106_c0), EC 5.4.2.12
   2-Phospho-D-glycerate <-> 3-Phosphoglycerate  (cytosol)
   Genes: SGB_006__k141_2477_2

10. 5,10-Methylenetetrahydrofolate:glycine hydroxymethyltransferase (rxn00692_c0), EC 2.1.2.1
   H2O + Glycine + 5-10-Methylenetetrahydrofolate <-> L-Serine + Tetrahydrofolate  (cytosol)
   Genes: SGB_006__k141_50114_1

11. 5,10-methylenetetrahydromethanopterin:glycine hydroxymethyltransferase (rxn15964_c0), EC 2.1.2.1
   L-Serine + H4MPT -> H2O + Glycine + 5,10-Methylenetetrahydromethanopterin  (cytosol)
   Genes: SGB_006__k141_50114_1 Closed in the default model.

12. formaldehyde thf binding (rxn12217_c0)
   Formaldehyde + Tetrahydrofolate -> H2O + 5-10-Methylenetetrahydrofolate  (cytosol)

Genes: SGB_006__k141_56381_1, SGB_006__k141_33055_3, SGB_006__k141_50114_1, SGB_006__k141_8502_10, SGB_006__k141_8502_11, SGB_006__k141_3735_2, SGB_006__k141_2477_2, SGB_006__k141_11776_4